Phenylalanine, tyrosine and tryptophan biosynthesis in Thermotoga maritima MSB8
Subsystem of Thermotoga maritima MSB8_GCF_000008545.1.seed (wupeng1998/PEAR), a genome-scale metabolic model of Thermotoga maritima MSB8. It holds 18 reactions and 13 genes.
The model file names no subsystems; reactions are grouped by the subsystem or pathway that their identifiers have in BiGG, VMH, KEGG or MetaCyc, so a group may be only a fragment of its pathway.

1. ATP:shikimate 3-phosphotransferase, EC 2.7.1.71
   ATP + Shikimate => ADP + H+ + 3-phosphoshikimate  (cytosol)
   Genes: WP_004083135.1

2. Phosphoenolpyruvate:3-phosphoshikimate 5-O-(1-carboxyvinyl)-transferase, EC 2.5.1.19
   Phosphoenolpyruvate + 3-phosphoshikimate <=> Phosphate + 5-O--1-Carboxyvinyl-3-phosphoshikimate  (cytosol)
   Genes: WP_004083129.1

3. 5-O-(1-Carboxyvinyl)-3-phosphoshikimate phosphate-lyase (chorismate-forming), EC 4.2.3.5
   5-O--1-Carboxyvinyl-3-phosphoshikimate => Phosphate + Chorismate  (cytosol)
   Genes: WP_004083133.1

4. Chorismate pyruvate-lyase (amino-accepting), EC 4.1.3.27
   L-Glutamine + Chorismate => Pyruvate + L-Glutamate + H+ + Anthranilate  (cytosol)
   Genes: WP_004082742.1 and WP_024103750.1

5. N-(5-Phospho-D-ribosyl)anthranilate:pyrophosphate phosphoribosyl-transferase, EC 2.4.2.18
   Anthranilate + PRPP => PPi + H+ + N-5-phosphoribosyl-anthranilate  (cytosol)
   Genes: WP_024103750.1

6. N-(5-Phospho-beta-D-ribosyl)anthranilate ketol-isomerase, EC 5.3.1.24
   N-5-phosphoribosyl-anthranilate <=> 1-(2-carboxyphenylamino)-1-deoxyribulose 5-phosphate  (cytosol)
   Genes: WP_004082737.1

7. 1-(2-Carboxyphenylamino)-1-deoxy-D-ribulose-5-phosphate carboxy-lyase(cyclizing), EC 4.1.1.48
   H+ + 1-(2-carboxyphenylamino)-1-deoxyribulose 5-phosphate => H2O + CO2 + Indoleglycerol phosphate  (cytosol)
   Genes: WP_015646085.1

8. (1S,2R)-1-C-(indol-3-yl)glycerol 3-phosphate D-glyceraldehyde-3-phosphate-lyase, EC 4.1.2.8, 4.2.1.20
   Indoleglycerol phosphate <=> Glyceraldehyde3-phosphate + indol  (cytosol)
   Genes: WP_004082734.1 and WP_004082732.1

9. L-serine hydro-lyase (adding indole; L-tryptophan-forming), EC 4.2.1.122, 4.2.1.20
   L-Serine + indol => H2O + L-Tryptophan  (cytosol)
   Genes: WP_004082734.1 and WP_004082732.1

10. chorismate pyruvate-lyase (amino-accepting; anthranilate-forming), EC 4.1.3.27
   NH3 + Chorismate => H2O + Pyruvate + H+ + Anthranilate  (cytosol)
   Genes: WP_004082742.1 and WP_024103750.1

11. Chorismate pyruvatemutase, EC 5.4.99.5
   Chorismate => Prephenate  (cytosol)

12. Prephenate:NAD+ oxidoreductase(decarboxylating), EC 1.3.1.12
   NAD + Prephenate => NADH + CO2 + p-hydroxyphenylpyruvate  (cytosol)
   Genes: WP_004083129.1 or WP_004083127.1

13. Prephenate:NADP+ oxidoreductase(decarboxylating), EC 1.3.1.13
   NADP + Prephenate => NADPH + CO2 + p-hydroxyphenylpyruvate  (cytosol)
   Genes: WP_004083127.1

14. prephenate hydro-lyase (decarboxylating; phenylpyruvate-forming), EC 4.2.1.51, 4.2.1.91
   H+ + Prephenate => H2O + CO2 + Phenylpyruvate  (cytosol)

15. Shikimate:NADP+ 3-oxidoreductase, EC 1.1.1.25, 1.1.1.282
   NADP + Shikimate <=> NADPH + H+ + 3-Dehydroshikimate  (cytosol)
   Genes: WP_004083132.1

16. Phosphoenolpyruvate:D-erythrose-4-phosphate C-(1-carboxyvinyl)transferase (phosphate hydrolysing, 2-carboxy-2-oxoethyl-forming), EC 2.5.1.54, 4.1.2.15
   H2O + Phosphoenolpyruvate + D-Erythrose4-phosphate => Phosphate + DAHP  (cytosol)
   Genes: WP_004083125.1

17. 2-Dehydro-3-deoxy-D-arabino-heptonate 7-phosphate phosphate-lyase (cyclyzing), EC 4.2.3.4
   DAHP => Phosphate + 5-Dehydroquinate  (cytosol)
   Genes: WP_004083135.1

18. 3-Dehydroquinate hydro-lyase, EC 4.2.1.10
   5-Dehydroquinate => H2O + 3-Dehydroshikimate  (cytosol)
   Genes: WP_004083137.1

Genes: WP_004082734.1, WP_004082732.1, WP_004083135.1, WP_004083129.1, WP_004083127.1, WP_004082742.1, WP_024103750.1, WP_004083132.1, WP_004083133.1, WP_004082737.1, WP_004083137.1, WP_004083125.1, WP_015646085.1